Other glycan degradation - Leifsonia sp. ZF2019
KEGG pathway leiz00511
Organism: Leifsonia sp. ZF2019 (Prokaryotes > Bacteria > Actinomycetota > Leifsonia)
Projected from a reference pathway through KEGG orthologs, so not all of it need apply to this organism.
Only part of this genome's gene assignments is listed here.
Class: Metabolism > Glycan biosynthesis and metabolism

Genes:
IT072_00275: alpha-L-fucosidase [K01206; EC 3.2.1.51]
IT072_01945: glycoside hydrolase N-terminal domain-containing protein [K15923; EC 3.2.1.51]
